One subsystem of Mada85 (Talon-Jost/SynCom), a genome-scale metabolic model of an organism or community that the file does not name: 4 reactions and 2 genes.

1. NADH:monodehydroascorbate oxidoreductase, EC 1.6.5.4
   3 H+ + NADH + 2 Ascorbate radical → NAD + 2 L-Ascorbate  (cytosol)
   Genes: gnl_DSMZ_unitig_0_quiver_consensus_429729_428638

2. L-Ascorbate:hydrogen-peroxide oxidoreductase, EC 1.11.1.11
   H2O2 + L-Ascorbate → 2 H2O + Dehydroascorbate  (cytosol)

3. Glutathione:dehydroascorbate oxidoreductase, EC 1.8.5.1
   Oxidized glutathione + L-Ascorbate → 2 GSH + Dehydroascorbate  (cytosol)
   Genes: gnl_DSMZ_unitig_0_quiver_consensus_1360585_1361490

4. rxn02280, EC 1.11.1.11
   2 H+ + 2 Ascorbate radical → L-Ascorbate + Dehydroascorbate  (cytosol)

Subsystem: ascorbate recycling (cytosolic)